One subsystem of Path2Models BMID000000142481, a genome-scale metabolic model of Listeria monocytogenes N53-1: 2 reactions and 1 gene.
The model assigns no subsystems; reactions are grouped by the KEGG pathway of their KEGG reaction, so a group may be only a fragment of its pathway. Arrows are two-way because the pipeline did not curate directions.

- H(+) + NADH(2-) + 1-naphthaldehyde <=> (1-naphthyl)methanol + NAD(+) in the intracellular. 1-hydroxymethylnaphthalene:NAD+ oxidoreductase (EC 1.1.1.1), encoded by BN419_1925. KEGG R06917.
- H(+) + NADH(2-) + 2-naphthaldehyde <=> (2-naphthyl)methanol + NAD(+) in the intracellular. (2-naphthyl)methanol:NAD+ oxidoreductase (EC 1.1.1.1, 1.1.1.90), encoded by BN419_1925. KEGG R06927.

Subsystem: Naphthalene degradation